Peptidoglycan biosynthesis in Gardnerella vaginalis JCP8481B
Subsystem of 1261070.4 (emmamglass/bacterialvaginosis_interactions), a genome-scale metabolic model of Gardnerella vaginalis JCP8481B. It holds 8 reactions and 7 genes.
The model file names no subsystems; reactions are grouped by the subsystem or pathway that their identifiers have in BiGG, VMH, KEGG or MetaCyc, so a group may be only a fragment of its pathway.
The model names genes by KEGG entries, such as asla:NCTC11923_00746. These are probably homologs, not this organism's own genes.

1. Undecaprenyl-diphosphate phosphohydrolase (rxn03901_c), EC 3.6.1.27
   Bactoprenyl diphosphate + H2O → Undecaprenylphosphate + Phosphate + 2 H+  (cytosol)
   Genes: asla:NCTC11923_00746 or agc:BSY240_3835

2. Udpmurac(Oyl-L-Ala-D-Gamma-Glu-L-Lys-D-Ala-D-Ala):Undecaprenyl-Phosphate Phospho-N-Acetylmuramoyl-Pentapeptide-Transferase (rxn03903_c), EC 2.7.8.13
   UDPMurAc(oyl-L-Ala-D-gamma-Glu-L-Lys-D-Ala-D-Ala) + Undecaprenylphosphate ⇌ MurAc(oyl-L-Ala-D-gamma-Glu-L-Lys-D-Ala-D-Ala)-diphospho- undecaprenol + UMP  (cytosol)
   Genes: gva:HMPREF0424_1104

3. Udp-N-Acetylmuramoyl-L-Alanyl-Gamma-D-Glutamyl-Meso-2,6-Diaminopimeloyl-D-Alanyl-D-Alanine:Undecaprenyl-Phosphate Phospho-N-Acetylmuramoyl-Pentapeptide-Transferase (rxn03904_c), EC 2.7.8.13
   UDP-N-acetylmuramoyl-L-alanyl-D-glutamyl-6-carboxy-L-lysyl-D-alanyl- D-alanine + Undecaprenylphosphate ⇌ Undecaprenyl-diphospho-N-acetylmuramoyl-L-alanyl-D-glutamyl-meso-2-6-diaminopimeloyl-D-alanyl-D-alanine + UMP  (cytosol)
   Genes: gva:HMPREF0424_1104

4. Udp-N-Acetyl-D-Glucosamine:Undecaprenyl-Diphospho-N-Acetylmuramoyl-L-Alanyl-Gamma-D-Glutamyl-Meso-2,6-Diaminopimeloyl-D-Alanyl-D-Alanine 4-Beta-N-Acetylglucosaminlytransferase (rxn03408_c), EC 2.4.1.227
   Undecaprenyl-diphospho-N-acetylmuramoyl-L-alanyl-D-glutamyl-meso-2-6-diaminopimeloyl-D-alanyl-D-alanine + UDP-N-acetylglucosamine ⇌ Undecaprenyl-diphospho-N-acetylmuramoyl--N-acetylglucosamine-L-ala-D-glu-meso-2-6-diaminopimeloyl-D-ala-D-ala + UDP  (cytosol)
   Genes: gva:HMPREF0424_1101 or lxy:O159_16300

5. Udp-N-Acetyl-D-Glucosamine:N-Acetyl-Alpha-D-Muramyl(Oyl-L-Ala-Gamma-D-Glu-L-Lys-D-Ala-D-Ala)-Diphosphoundecaprenol 4-Beta-N-Acetylglucosaminlytransferase (rxn03933_c), EC 2.4.1.227
   UDP-N-acetylglucosamine + MurAc(oyl-L-Ala-D-gamma-Glu-L-Lys-D-Ala-D-Ala)-diphospho- undecaprenol ⇌ Undecaprenyl-diphospho-N-acetylmuramoyl-(N-acetylglucosamine)-L-alanyl-gamma-D-glutamyl-L-lysyl-D-alanyl-D-alanine + UDP  (cytosol)
   Genes: gva:HMPREF0424_1101 or lxy:O159_16300

6. Udp-N-Acetylmuramoyl-L-Alanyl-D-Glutamyl-L-Lysine:Alanyl-D-Alanine Ligase (Adp-Forming) (rxn03140_c), EC 6.3.2.10
   UDP-N-acetylmuramoyl-L-alanyl-D-glutamyl-L-lysine + ATP + Ala-Ala ⇌ UDP-N-acetylmuramoyl-L-alanyl-D-glutamyl-L-lysyl-D-alanyl-D-alanine + ADP + Phosphate + H+  (cytosol)
   Genes: gva:HMPREF0424_1105 or slac:SKTS_14590

7. UDP-N-acetylmuramoyl-L-alanyl-D-glutamate:L-lysine ligase (rxn02010_c), EC 6.3.2.7
   ATP + L-Lysine + UDP-N-acetylmuramoyl-L-alanyl-D-glutamate → UDP-N-acetylmuramoyl-L-alanyl-gamma-D-glutamyl-L-lysine + ADP + Phosphate + H+  (cytosol)

8. UDP-N-acetylmuramoyl-L-alanyl-D-glutamyl-L-lysine:alanyl-D-alanine (rxn03141_c), EC 6.3.2.10
   ATP + Ala-Ala + UDP-N-acetylmuramoyl-L-alanyl-gamma-D-glutamyl-L-lysine → UDPMurAc(oyl-L-Ala-D-gamma-Glu-L-Lys-D-Ala-D-Ala) + ADP + Phosphate + H+  (cytosol)

Genes: asla:NCTC11923_00746, agc:BSY240_3835, gva:HMPREF0424_1104, gva:HMPREF0424_1105, slac:SKTS_14590, gva:HMPREF0424_1101, lxy:O159_16300